One subsystem of yl_perox_manipulated (erik40021/Modeling_iGEM), a genome-scale metabolic model of an organism or community that the file does not name: 8 reactions.

reaction | equation | compartment | EC | gene rule | PMID
acetyl CoA synthetase | Coenzyme_A + Acetate + ATP → Acetyl_CoA + AMP + Diphosphate | peroxisome | 6.2.1.1 | - | -
alcohol dehydrogenase ethanol | Nicotinamide adenine dinucleotide + Ethanol ⇌ H + Nicotinamide adenine dinucleotide reduced + Acetaldehyde | cytoplasm | 1.1.1.1, 1.1.1.71 | - | -
formaldehyde dehydrogenase | Nicotinamide adenine dinucleotide + Formaldehyde + Reduced_glutathione ⇌ H + Nicotinamide adenine dinucleotide reduced + S_Formylglutathione | cytoplasm | 1.1.1.284, 1.2.1.1 | - | -
pyruvate decarboxylase | H + Pyruvate → CO2 + Acetaldehyde | cytoplasm | 4.1.1.1 | - | -
acetyl CoA hydrolase | H2O + Acetyl_CoA → H + Acetate + Coenzyme_A | cytoplasm | 3.1.2.1 | - | - Closed in the default model.
acetyl CoA synthetase | ATP + Acetate + Coenzyme_A → AMP + Diphosphate + Acetyl_CoA | cytoplasm | 6.2.1.1 | - | -
acetyl CoA synthetase | Coenzyme_A + ATP + Acetate → Acetyl_CoA + AMP + Diphosphate | mitochondrion | 6.2.1.1 | - | -
homocitrate synthase | H2O + Acetyl_CoA + 2_Oxoglutarate → H + Coenzyme_A + 2 Hydroxybutane 1 2 4 tricarboxylate | mitochondrion | - | - | -

Subsystem: Pyruvate Metabolism